modelJoint_HS_ALL_c400 (opencobra/cobratoolbox): Urea cycle/amino group metabolism
Organism: Bacteroides thetaiotaomicron VPI-5482
24 reactions and 21 genes.

1. ARGNm
   HSh2o + HSarg-L → HSurea + HSorn  (mitochondrion)
   Genes: 384.1

2. OCBTm
   HSorn + HScbp → HSh + HSpi + HScitr-L  (mitochondrion)
   Genes: 5009.1

3. AGPRim
   HSh + HSnadph + HSacg5p → HSnadp + HSpi + HSacg5sa  (mitochondrion)
   Genes: 5832.1

4. G5SDym
   HSh + HSnadph + HSglu5p → HSnadp + HSpi + HSglu5sa  (mitochondrion)
   Genes: 5832.1

5. ORNTArm
   HSakg + HSorn ⇌ HSglu-L + HSglu5sa  (mitochondrion)
   Genes: 4942.1

6. ACGSm
   HSglu-L + HSaccoa → HSh + HScoa + HSacglu  (mitochondrion)
   Genes: 162417.1

7. GLU5Km
   HSglu-L + HSatp → HSadp + HSglu5p  (mitochondrion)
   Genes: 5832.1

8. CK
   HSatp + HScreat ⇌ HSadp + HSpcreat  (mitochondrion)
   Genes: (1159.1) or (1160.1)

9. PCREATtmdiffir
   HSpcreat [mitochondrion] → HSpcreat [cytosol]

10. CKc
   HSatp + HScreat ⇌ HSadp + HSpcreat  (cytosol)
   Genes: (1152.1) or (1158.1) and (1152.1) or (1158.1)

11. CRTNsyn
   HSpcreat → HSh + HSpi + HScrtn  (cytosol)

12. GACMTRc
   HSamet + HSgudac ⇌ HSh + HSahcys + HScreat  (cytosol)
   Genes: (2593.1) or (2593.2)

13. CREATtmdiffir
   HScreat [cytosol] → HScreat [mitochondrion]

14. ORNDC
   HSh + HSorn → HSco2 + HSptrc  (cytosol)
   Genes: 4953.1

15. SPMS
   HSametam + HSptrc → HSh + HS5mta + HSspmd  (cytosol)
   Genes: 6723.1

16. P5CR
   2 HSh + HSnadph + HS1pyr5c → HSnadp + HSpro-L  (cytosol)
   Genes: (29920.1) or (65263.1)

17. P5CRx
   2 HSh + HSnadh + HS1pyr5c → HSnad + HSpro-L  (cytosol)
   Genes: (29920.1) or (65263.1)

18. SPRMS
   HSametam + HSspmd → HSh + HS5mta + HSsprm  (cytosol)
   Genes: 6611.1

19. UREAtm
   HSurea [cytosol] ⇌ HSurea [mitochondrion]
   Genes: 366.1

20. G5SADs
   HSglu5sa → HSh2o + HSh + HS1pyr5c  (cytosol)

21. ACODA
   HSh2o + HSacorn → HSac + HSorn  (cytosol)
   Genes: 95.1

22. GLYAMDTRc
   HSgly + HSarg-L ⇌ HSorn + HSgudac  (cytosol)
   Genes: 2628.1

23. ARGN
   HSh2o + HSarg-L → HSorn + HSurea  (cytosol)
   Genes: 383.1

24. SARDHm
   HSfad + HSsarcs + HSthf → HSfadh2 + HSgly + HSmlthf  (mitochondrion)
   Genes: 1757.1

Genes: 162417.1, 95.1, 5832.1, 383.1, 384.1, 1159.1, 1160.1, 1152.1, 1158.1, 2593.1, 2593.2, 2628.1, 5009.1, 4953.1, 4942.1, 29920.1, 65263.1, 1757.1, 6723.1, 6611.1, 366.1